The Consensus Genome-Scale Metabolic Model of Yeast (hongzhonglu/digital_cell_course), a genome-scale metabolic model of Saccharomyces cerevisiae S288C: subsystems with one or two reactions

Biotin metabolism
1. 8-amino-7-oxononanoate synthase
   H+ + L-alanine + pimeloyl-CoA => 8-amino-7-oxononanoate + CO2 + CoA  (cytoplasm)
   Evidence: PMID 16269718
   Note: model.S(601,77) curated (PR #222)

Fatty acid degradation
1. acetyl-CoA C-acetyltransferase, EC 2.3.1.9
   2 acetyl-CoA <=> acetoacetyl-CoA + CoA  (mitochondrion)
   Genes: ERG10

Cellular response to anaerobic conditions
1. soluble fumarate reductase, EC 1.3.1.6
   FADH2 + fumarate <=> FAD + H+ + succinate  (cytoplasm)
   Genes: FRD1
   Evidence: PMID 22672422
   Note: model.S(601,351) curated (PR #222)
2. fumarate reductase (FMN), EC 1.3.1.6
   FMNH2 + fumarate <=> FMN + H+ + succinate  (cytoplasm)
   Genes: FRD1
   Evidence: PMID 22672422, 12393208
   Note: MetaNetX ID curated (PR #220) | alternative MetaNetX ID MNXR99636 (PR #220) | model.S(601,767) curated (PR #222)

Glycosylphosphatidylinositol (gpi)-anchor biosynthesis
1. GPI-anchor assembly, step 6, EC 2.-.-.-
   6-O-[alpha-D-mannosyl-(1->4)-alpha-D-glucosaminyl]-O-acyl-1-phosphatidyl-1D-myo-inositol + phosphatidylethanolamine backbone <=> 6-O-{2-O-[(2-aminoethyl)phosphoryl]-alpha-D-mannosyl-(1->4)-alpha-D-glucosaminyl}-O-acyl-1-phosphatidyl-1D-myo-inositol  (endoplasmic reticulum)
   Genes: MCD4
   Evidence: PMID 11102867
2. GPI-anchor assembly, step 9, EC 2.-.-.-
   6-O-{alpha-D-mannosyl-(1->2)-alpha-D-mannosyl-(1->6)-2-O-[(2-aminoethyl)phosphoryl]-alpha-D-mannosyl-(1->4)-alpha-D-glucosaminyl}-O-acyl-1-phosphatidyl-1D-myo-inositol + phosphatidylethanolamine backbone <=> 6-[6-(2-aminoethylphosphoryl)-alpha-mannosyl-(1->6)-2-(2-aminoethylphosphoryl)-alpha-mannosyl-(1->6)-alpha-2-(2-aminoethylphosphoryl)mannosyl-(1->4)-alpha-glucosaminyl]-O-acyl-1-phosphatidyl-1D-myo-inositol + diglyceride backbone  (endoplasmic reticulum)
   Genes: GPI11 or GPI13
   Evidence: PMID 10793139

C5-branched dibasic acid metabolism
1. spontaneous cis-aconitate(3-) to trans-aconitate
   cis-aconitate <=> trans-aconitate  (mitochondrion)
   Evidence: PMID 11329290
2. spontaneous cis-aconitate(3-) to trans-aconitate
   cis-aconitate <=> trans-aconitate  (cytoplasm)
   Evidence: PMID 11329290

Propanoate metabolism
1. methylglyoxal synthase
   dihydroxyacetone phosphate => methylglyoxal + phosphate  (cytoplasm)

Superoxide metabolism
1. superoxide:superoxide oxidoreductase, EC 1.15.1.1
   2 H+ + 2 superoxide => hydrogen peroxide + oxygen  (mitochondrion)
   Genes: SOD2
   Note: added after new annotation (PR #142) | rxnDirection curated (PR #227)
2. superoxide:superoxide oxidoreductase, EC 1.15.1.1
   2 H+ + 2 superoxide => hydrogen peroxide + oxygen  (cytoplasm)
   Genes: SOD1
   Note: added after new annotation (PR #142) | rxnDirection curated (PR #227)

Transport [m, v]
1. Zinc transporter YKE4
   Zn(2+) [mitochondrion] <=> Zn(2+) [vacuole]
   Genes: ZRC1 or COT1
   Note: added after new annotation (PR #142)

Taurine and hypotaurine metabolism
1. alkaline phosphatase, EC 3.1.3.-
   H2O + cysteamine S-phosphate => phosphate + cysteamine  (cytoplasm)
   Note: added after the Biolog update (PR #149); rhea:37251;cysteamine S-phosphate_P Source
2. Cysteamine:oxygen oxidoreductase, EC 1.13.11.19
   oxygen + cysteamine => H+ + hypotaurine  (cytoplasm)
   Note: added after the Biolog update (PR #149); rhea:14409;cysteamine S-phosphate_P Source